One subsystem of Clostridium acetobutylicum ATCC 824 (jmcamza/biotech-strains-gems), a genome-scale metabolic model of Clostridium acetobutylicum ATCC 824: 26 reactions and 8 genes.
The model file names no subsystems; reactions are grouped by the subsystem or pathway that their identifiers have in BiGG, VMH, KEGG or MetaCyc, so a group may be only a fragment of its pathway.

1. D-alanine-D-alanine dipeptidase, EC 3.4.13.22
   D-Alanyl-D-alanine + H2O => 2 D-Alanine  (cytosol)
   Genes: NP_348676.1

2. Murein D,D-endopeptidase (murein5px4p) (periplasm)
   H2O + Two disacharide linked murein units, pentapeptide crosslinked tetrapeptide (A2pm->D-ala) (middle of chain) => Two linked disacharide pentapeptide and tetrapeptide murein units (uncrosslinked, middle of chain)  (periplasm)
   Genes: NP_347629.1

3. Murein D,D-endopeptidase (murein4px4px4p) (periplasm)
   H2O + Three disacharide linked murein units (tetrapeptide crosslinked tetrapeptide (A2pm->D-ala) & tetrapeptide corsslinked tetrapeptide (A2pm->D-ala)) (middle of chain) => Three disacharide linked murein units (tetrapeptide crosslinked tetrapeptide (A2pm->D-ala), one uncrosslinked tetrapaptide) (middle of chain)  (periplasm)
   Genes: NP_347629.1

4. Murein lytic transglycosylase (murein4px4p4p) (periplasm)
   Three disacharide linked murein units (tetrapeptide crosslinked tetrapeptide (A2pm->D-ala), one uncrosslinked tetrapaptide) (middle of chain) => N-Acetyl-D-glucosamine(anhydrous)N-Acetylmuramyl-tetrapeptide + Two disacharide linked murein units, tetrapeptide corsslinked tetrapeptide (A2pm->D-ala) (middle of chain)  (periplasm)
   Genes: NP_347734.1 or NP_349284.1

5. N-Acetyl-D-glucosamine(anhydrous)N-Acetylmuramyl-tetrapeptide amidase (periplasm)
   N-Acetyl-D-glucosamine(anhydrous)N-Acetylmuramyl-tetrapeptide + H2O => L-alanine-D-glutamate-meso-2,6-diaminoheptanedioate-D-alanine + N-Acetyl-D-glucosamine(anhydrous)N-Acetylmuramic acid  (periplasm)
   Genes: NP_348447.1

6. GlcNAc-anhMurNAc tetrapeptide transport in via proton symport (periplasm)
   N-Acetyl-D-glucosamine(anhydrous)N-Acetylmuramyl-tetrapeptide [periplasm] + H+ [periplasm] => N-Acetyl-D-glucosamine(anhydrous)N-Acetylmuramyl-tetrapeptide [cytosol] + H+ [cytosol]

7. N-Acetyl-D-glucosamine(anhydrous)N-Acetylmuramyl-tetrapeptide amidase
   N-Acetyl-D-glucosamine(anhydrous)N-Acetylmuramyl-tetrapeptide + H2O => L-alanine-D-glutamate-meso-2,6-diaminoheptanedioate-D-alanine + N-Acetyl-D-glucosamine(anhydrous)N-Acetylmuramic acid  (cytosol)
   Genes: NP_348447.1

8. Tetrapeptide L,D-carboxypeptidase
   L-alanine-D-glutamate-meso-2,6-diaminoheptanedioate-D-alanine + H2O => L-alanine-D-glutamate-meso-2,6-diaminoheptanedioate + D-Alanine  (cytosol)
   Genes: NP_346934.1

9. UDP-N-acetylmuramate:L-alanyl-gamma-D-glutamyl-meso-diaminopimelate ligase
   L-alanine-D-glutamate-meso-2,6-diaminoheptanedioate + ATP + UDP-N-acetylmuramate => ADP + H+ + Phosphate + UDP-N-acetylmuramoyl-L-alanyl-D-gamma-glutamyl-meso-2,6-diaminopimelate  (cytosol)

10. UDP-N-acetylmuramate:L-alanyl-gamma-D-glutamyl-meso-diaminopimelate-D-alanine ligase
   L-alanine-D-glutamate-meso-2,6-diaminoheptanedioate-D-alanine + ATP + UDP-N-acetylmuramate => ADP + H+ + Phosphate + UDP-N-acetylmuramoyl-L-alanyl-D-gamma-glutamyl-meso-2,6-diaminopimelate-D-alanine  (cytosol)

11. UDP-N-acetylmuramoyl-L-alanyl-D-gamma-glutamyl-meso-2,6-diaminopimelate-D-alanine L,D-carboxypeptidase
   H2O + UDP-N-acetylmuramoyl-L-alanyl-D-gamma-glutamyl-meso-2,6-diaminopimelate-D-alanine => D-Alanine + UDP-N-acetylmuramoyl-L-alanyl-D-gamma-glutamyl-meso-2,6-diaminopimelate  (cytosol)
   Genes: NP_346934.1

12. N-Acetyl-D-glucosamine(anhydrous)N-Acetylmuramyl beta -1,4-N-acetylglucosaminidase
   N-Acetyl-D-glucosamine(anhydrous)N-Acetylmuramic acid + H2O => N-Acetyl-D-glucosamine + 1,6-anhydrous-N-Acetylmuramate  (cytosol)

13. N-acetylglucosamine kinase, EC 2.7.1.59
   N-Acetyl-D-glucosamine + ATP => N-Acetyl-D-glucosamine 6-phosphate + ADP + H+  (cytosol)

14. 1,6-anhydrous-N-Acetylmuramate kinase
   1,6-anhydrous-N-Acetylmuramate + ATP + H2O => N-acetylmuramate 6-phosphate + ADP + H+  (cytosol)

15. N-Acetyl-D-glucosamine(anhydrous)N-Acetylmuramyl-tetrapeptide L,D-carboxypeptidase
   N-Acetyl-D-glucosamine(anhydrous)N-Acetylmuramyl-tetrapeptide + H2O => D-Alanine + N-Acetyl-D-glucosamine(anhydrous)N-Acetylmuramyl-tripeptide  (cytosol)
   Genes: NP_346934.1

16. N-Acetyl-D-glucosamine(anhydrous)N-Acetylmuramyl-tripeptide amidase
   N-Acetyl-D-glucosamine(anhydrous)N-Acetylmuramyl-tripeptide + H2O => L-alanine-D-glutamate-meso-2,6-diaminoheptanedioate + N-Acetyl-D-glucosamine(anhydrous)N-Acetylmuramic acid  (cytosol)
   Genes: NP_348447.1

17. N-Acetyl-D-glucosamine(anhydrous)N-Acetylmuramyl-tetrapeptide beta -1,4-N-acetylglucosaminidase
   N-Acetyl-D-glucosamine(anhydrous)N-Acetylmuramyl-tetrapeptide + H2O => N-Acetyl-D-glucosamine + 1,6-anhydrous-N-Acetylmuramyl-tetrapeptide  (cytosol)

18. Anhydrous-N-Acetylmuramyl-tetrapeptide amidase
   1,6-anhydrous-N-Acetylmuramyl-tetrapeptide + H2O => L-alanine-D-glutamate-meso-2,6-diaminoheptanedioate-D-alanine + 1,6-anhydrous-N-Acetylmuramate  (cytosol)
   Genes: NP_348447.1

19. Anhydrous-N-Acetylmuramyl-tetrapeptide L,D-carboxypeptidase
   1,6-anhydrous-N-Acetylmuramyl-tetrapeptide + H2O => D-Alanine + 1,6-anhydrous-N-Acetylmuramyl-tripeptide  (cytosol)
   Genes: NP_346934.1

20. Anhydrous-N-Acetylmuramyl-tripeptide amidase
   1,6-anhydrous-N-Acetylmuramyl-tripeptide + H2O => L-alanine-D-glutamate-meso-2,6-diaminoheptanedioate + 1,6-anhydrous-N-Acetylmuramate  (cytosol)
   Genes: NP_348447.1

21. Murein D,D-endopeptidase (murein4px4p) (periplasm)
   H2O + Two disacharide linked murein units, tetrapeptide corsslinked tetrapeptide (A2pm->D-ala) (middle of chain) => Two linked disacharide tetrapeptide murein units (uncrosslinked, middle of chain)  (periplasm)
   Genes: NP_347629.1

22. Murein lytic transglycosylase (murein4p4p) (periplasm)
   Two linked disacharide tetrapeptide murein units (uncrosslinked, middle of chain) => 2 N-Acetyl-D-glucosamine(anhydrous)N-Acetylmuramyl-tetrapeptide  (periplasm)
   Genes: NP_347734.1 or NP_349284.1

23. Murein L,D-endopeptidase (murein5px3p) (periplasm)
   H2O + Two disacharide linked murein units, pentapeptide corsslinked tripeptide (A2pm->A2pm) (middle of chain) => Two linked disacharide pentapeptide and tripeptide murein units (uncrosslinked, middle of chain)  (periplasm)
   Genes: NP_347883.1 or NP_349026.1

24. Murein lytic transglycosylase (murein4p3p) (periplasm)
   Two linked disacharide tetrapeptide and tripeptide murein units (uncrosslinked, middle of chain) => N-Acetyl-D-glucosamine(anhydrous)N-Acetylmuramyl-tripeptide + N-Acetyl-D-glucosamine(anhydrous)N-Acetylmuramyl-tetrapeptide  (periplasm)
   Genes: NP_347734.1 or NP_349284.1

25. N-Acetyl-D-glucosamine(anhydrous)N-Acetylmuramyl-tripeptide amidase (periplasm)
   N-Acetyl-D-glucosamine(anhydrous)N-Acetylmuramyl-tripeptide + H2O => L-alanine-D-glutamate-meso-2,6-diaminoheptanedioate + N-Acetyl-D-glucosamine(anhydrous)N-Acetylmuramic acid  (periplasm)
   Genes: NP_348447.1

26. Murein lytic transglycosylase (murein3p3p) (periplasm)
   Two linked disacharide tripeptide murein units (uncrosslinked, middle of chain) => 2 N-Acetyl-D-glucosamine(anhydrous)N-Acetylmuramyl-tripeptide  (periplasm)
   Genes: NP_347734.1 or NP_349284.1

Genes: NP_346934.1, NP_348447.1, NP_348676.1, NP_347629.1, NP_347883.1, NP_349026.1, NP_347734.1, NP_349284.1

Subsystem: Murein Recycling